One subsystem of 226185.9 (emmamglass/PATHGENN), a genome-scale metabolic model of Enterococcus faecalis V583: 70 reactions and 58 genes.
The model file names no subsystems; reactions are grouped by the subsystem or pathway that their identifiers have in BiGG, VMH, KEGG or MetaCyc, so a group may be only a fragment of its pathway.
The model names genes by KEGG entries, such as goq:ACH46_04845. These are probably homologs, not this organism's own genes.

reaction | equation | compartment | EC | gene rule | PMID
5-Methylcytosine aminohydrolase | 5-Methylcytosine + H2O + H+ <=> Thymine + NH3 | cytosol | 3.5.4.1 | goq:ACH46_04845 or pcaf:DSC91_001055 or efa:EF0390 or ppuu:PputUW4_02333 | -
Thymidine:Phosphate Deoxy-Alpha-D-Ribosyltransferase | Phosphate + Thymidine <=> deoxyribose-1-phosphate + Thymine | cytosol | 2.4.2.2, 2.4.2.4 | efa:EF0173 | -
deoxyuridine:orthophosphate 2-deoxy-D-ribosyltransferase | Phosphate + Deoxyuridine <=> Uracil + deoxyribose-1-phosphate | cytosol | 2.4.2.1, 2.4.2.23, 2.4.2.3 | efa:EF0187 or efa:EF0173 or efa:EF0186 | -
Uridine:Phosphate Alpha-D-Ribosyltransferase | Phosphate + Uridine <=> Uracil + Ribose 1-phosphate | cytosol | 2.4.2.2, 2.4.2.3 | efa:EF0173 | -
UMP diphosphorylase | Uracil + PRPP => PPi + H+ + UMP | cytosol | 2.4.2.9 | efa:EF2549 or efa:EF1721 | -
Rxnqt-4150 | UMP + H2O => Uridine + Phosphate | cytosol | 3.1.3.5 | gwc:GWCH70_2912 or efa:EF0062 or pste:PSTEL_07250 or bana:BARAN1_0251 | -
Cytidine Deaminase | H2O + H+ + Cytidine <=> NH3 + Uridine | cytosol | 3.5.4.5 | sagp:V193_04415 or efa:EF0175 | -
ITP:uridine 5'-phosphotransferase | ITP + Uridine <=> H+ + IDP + UMP | cytosol | 2.7.1.48 | efa:EF0825 | -
ITP:cytidine 5'-phosphotransferase | ITP + Cytidine <=> CMP + H+ + IDP | cytosol | 2.7.1.48 | efa:EF0825 | -
Ump Kinase | ATP + H+ + UMP <=> ADP + UDP | cytosol | 2.7.4.14, 2.7.4.22, 2.7.4.4 | efi:OG1RF_11831 or efa:EF1547 | -
dUTP:uridine 5'-phosphotransferase | Uridine + dUTP <=> H+ + UMP + dUDP | cytosol | 2.7.1.48 | efa:EF0825 | -
dGTP:uridine 5'-phosphotransferase | dGTP + Uridine <=> H+ + UMP + dGDP | cytosol | 2.7.1.48 | efa:EF0825 | -
GTP:uridine 5'-phosphotransferase | GTP + Uridine <=> GDP + H+ + UMP | cytosol | 2.7.1.48 | efa:EF0825 | -
UTP:uridine 5'-phosphotransferase | UTP + Uridine <=> UDP + H+ + UMP | cytosol | 2.7.1.48 | efa:EF0825 | -
dCTP:uridine 5'-phosphotransferase | Uridine + dCTP <=> H+ + UMP + dCDP | cytosol | 2.7.1.48 | efa:EF0825 | -
dTTP:uridine 5'-phosphotransferase | Uridine + TTP <=> H+ + UMP + dTDP | cytosol | 2.7.1.48 | efa:EF0825 | -
ATP:uridine 5'-phosphotransferase | ATP + Uridine <=> ADP + H+ + UMP | cytosol | 2.7.1.48 | efa:EF0825 | -
dATP:uridine 5'-phosphotransferase | dATP + Uridine <=> H+ + UMP + dADP | cytosol | 2.7.1.48 | efa:EF0825 | -
dATP:cytidine 5'-phosphotransferase | dATP + Cytidine <=> CMP + H+ + dADP | cytosol | 2.7.1.48 | efa:EF0825 | -
Thymidylate Kinase | ATP + H+ + dTMP <=> dTDP + ADP | cytosol | 2.7.4.12, 2.7.4.13, 2.7.4.9 | ace:Acel_1971 or efa:EF2764 | -
Dtdp Phosphotransferase | ATP + dTDP <=> ADP + TTP | cytosol | 2.7.4.6 | efi:OG1RF_10769 | -
dTTP:cytidine 5'-phosphotransferase | TTP + Cytidine <=> CMP + H+ + dTDP | cytosol | 2.7.1.48 | efa:EF0825 | -
2'-Deoxycytidine diphosphate:oxidized-thioredoxin 2'-oxidoreductase | CDP + trdrd <=> dCDP + H2O + trdox | cytosol | 1.17.4.1 | efa:EF0471 or efa:EF0470 or jpo:G7058_09485 or apc:HIMB59_00005020 | -
Cytidylate Kinase | ATP + H+ + dCMP <=> ADP + dCDP | cytosol | 2.7.4.14, 2.7.4.25 | efa:EF1547 | -
Dcdp Phosphotransferase | ATP + dCDP <=> dCTP + ADP | cytosol | 2.7.4.6 | efi:OG1RF_10769 | -
dCTP nucleotidohydrolase | dCTP + H2O => PPi + 2 H+ + dCMP | cytosol | 3.6.1.12, 3.6.1.65, 3.6.1.9 | msx:AU14_02600 | -
5'-Nucleotidase (Dcmp) | dCMP + H2O => Deoxycytidine + Phosphate | cytosol | 3.1.3.-, 3.1.3.5 | gwc:GWCH70_2912 or efa:EF0062 or pste:PSTEL_07250 or bana:BARAN1_0251 | -
Deoxycytidine aminohydrolase | H2O + H+ + Deoxycytidine <=> NH3 + Deoxyuridine | cytosol | 3.5.4.14, 3.5.4.5 | sagp:V193_04415 or efa:EF0175 | -
ATP:deoxyuridine 5'-phosphotransferase | ATP + Deoxyuridine <=> ADP + H+ + dUMP | cytosol | 2.7.1.21 | efa:EF2555 | -
5'-Nucleotidase (Dump) | H2O + dUMP => Deoxyuridine + Phosphate | cytosol | 3.1.3.5 | gwc:GWCH70_2912 or efa:EF0062 or pste:PSTEL_07250 or bana:BARAN1_0251 | -
Dcmp Aminohydrolase | H2O + H+ + dCMP <=> NH3 + dUMP | cytosol | 3.5.4.12 | efa:EF2448 | -
5,10-Methylenetetrahydrofolate:dUMP C-methyltransferase | 5-10-Methylenetetrahydrofolate + dUMP => Dihydrofolate + dTMP | cytosol | 2.1.1.45 | efa:EF1576 | -
5'-nucleotidase (dTMP) | dTMP + H2O => Thymidine + Phosphate | cytosol | 3.1.3.35, 3.1.3.5 | gwc:GWCH70_2912 or efa:EF0062 or pste:PSTEL_07250 or bana:BARAN1_0251 | -
ATP:thymidine 5'-phosphotransferase | Thymidine + ATP <=> dTMP + ADP + H+ | cytosol | 2.7.1.21 | efa:EF2555 | -
ATP:dUMP phosphotransferase | ATP + H+ + dUMP <=> ADP + dUDP | cytosol | 2.7.4.4, 2.7.4.9 | ace:Acel_1971 or efa:EF2764 | -
2'-Deoxyuridine 5'-diphosphate:oxidized-thioredoxin | UDP + trdrd <=> dUDP + H2O + trdox | cytosol | 1.17.4.1 | efa:EF0471 or efa:EF0470 or jpo:G7058_09485 or apc:HIMB59_00005020 | -
Dudp Phosphotransferase | ATP + dUDP <=> ADP + dUTP | cytosol | 2.7.4.6 | efi:OG1RF_10769 | -
Dutp Pyrophosphatase | dUTP + H2O => dUMP + PPi + 2 H+ | cytosol | 3.6.1.19, 3.6.1.23 | efa:EF3266 or htq:FRZ44_51300 or efa:EF0039 or ntr:B0W44_04475 or gct:GC56T3_0826 | -
dUTP:cytidine 5'-phosphotransferase | dUTP + Cytidine <=> CMP + H+ + dUDP | cytosol | 2.7.1.48 | efa:EF0825 | -
Thioredoxin Reductase (Nadph) | NADPH + H+ + trdox <=> NADP + trdrd | cytosol | 1.6.4.5, 1.8.1.9 | sphz:E3D81_00260 or chrz:CO230_04525 or tfa:BW733_11380 or camu:CA2015_1308 or riv:Riv7116_3851 or elm:ELI_0642 or efa:EF1338 or efa:EF2738 or tum:CBW65_19860 | -
dCTP:cytidine 5'-phosphotransferase | dCTP + Cytidine <=> CMP + H+ + dCDP | cytosol | 2.7.1.48 | efa:EF0825 | -
dCDP nucleotidohydrolase | H2O + dCDP => Phosphate + 2 H+ + dCMP | cytosol | 3.6.1.12, 3.6.1.6 | msx:AU14_02600 | -
dGTP:cytidine 5'-phosphotransferase | dGTP + Cytidine <=> CMP + H+ + dGDP | cytosol | 2.7.1.48 | efa:EF0825 | -
Cytidine:orthophosphate alpha-D-ribosyltransferase | Cytosine + Ribose 1-phosphate => Phosphate + Cytidine | cytosol | 2.4.2.2 | efa:EF0173 | -
UTP:cytidine 5'-phosphotransferase | UTP + Cytidine <=> UDP + CMP + H+ | cytosol | 2.7.1.48 | efa:EF0825 | -
ATP:cytidine 5'-phosphotransferase | ATP + Cytidine <=> ADP + CMP + H+ | cytosol | 2.7.1.-, 2.7.1.213, 2.7.1.48 | efa:EF0825 | -
GTP:cytidine 5'-phosphotransferase | GTP + Cytidine <=> GDP + CMP + H+ | cytosol | 2.7.1.-, 2.7.1.48 | efa:EF0825 | -
Cytosine aminohydrolase | Cytosine + H2O + H+ => Uracil + NH3 | cytosol | 3.5.4.1 | goq:ACH46_04845 or pcaf:DSC91_001055 or efa:EF0390 or ppuu:PputUW4_02333 | -
Cytidine-5'-Monophosphate Phosphohydrolase | CMP + H2O => Cytidine + Phosphate | cytosol | 3.1.3.5, 3.1.3.91 | gwc:GWCH70_2912 or efa:EF0062 or pste:PSTEL_07250 or bana:BARAN1_0251 | -
2',3'-Cyclic UMP 3'-nucleotidohydrolase | 2',3'-Cyclic UMP + H2O <=> 3'-UMP + H+ | cytosol | 3.1.4.16 | efa:EF0062 or efa:EF2902 | -
3'-nucleotidase (3'-UMP) | H2O + 3'-UMP => Phosphate + Uridine | cytosol | 3.1.3.6 | efa:EF0062 or efa:EF2902 | -
2',3'-Cyclic CMP 3'-nucleotidohydrolase | 2',3'-Cyclic CMP + H2O <=> 3'-CMP + H+ | cytosol | 3.1.4.16 | efa:EF0062 or efa:EF2902 | -
3'-nucleotidase (3'-cMP) | H2O + 3'-CMP => Phosphate + Cytidine | cytosol | 3.1.3.6 | efa:EF0062 or efa:EF2902 | -
CARBPSYN-RXN | H2O + 2 ATP + L-Glutamine + H2CO3 => 2 ADP + Phosphate + L-Glutamate + 2 H+ + Carbamoylphosphate | cytosol | 6.3.5.5 | haxi:HAALTHF_04080n or efa:EF1716 or efa:EF1717 | -
ASPCARBTRANS-RXN | L-Aspartate + Carbamoylphosphate => N-Carbamoyl-L-aspartate + Phosphate + H+ | cytosol | 2.1.3.2 | efa:EF1719 | -
Dihydroorotase | H+ + N-Carbamoyl-L-aspartate <=> H2O + S-Dihydroorotate | cytosol | 3.5.2.3 | efa:EF0837 or efa:EF1718 | -
(S)-Dihydroorotate:Nad+ Oxidoreductase | S-Dihydroorotate + NAD <=> Orotate + NADH + H+ | cytosol | 1.3.1.14, 1.3.3.2 | tsu:Tresu_2513 or efa:EF1714 | -
OPRT | PPi + H+ + Orotidylic acid <=> PRPP + Orotate | cytosol | 2.4.2.10 | efa:EF1712 | -
Dihydroorotate Dehydrogenase (Ambiguous) | O2 + S-Dihydroorotate => H2O2 + Orotate | cytosol | 1.3.3.1, 1.3.98.1 | efa:EF0285 | -
Dihydropyrimidinase | Hydrouracil + H2O <=> H+ + 3-Ureidopropanoate | cytosol | 3.5.2.2 | efa:EF2580 | -
Beta-ureidopropionase | 3-Ureidopropanoate + H2O + 2 H+ => CO2 + NH3 + beta-Alanine | cytosol | 3.5.1.6 | rge:RGE_10000 | -
5,6-Dihydrothymine amidohydrolase | Dihydrothymine + H2O <=> 3-Ureidoisobutyrate + H+ | cytosol | 3.5.2.2 | efa:EF2580 | -
3-Ureidoisobutyrate amidohydrolase | 3-Ureidoisobutyrate + H2O + 2 H+ => L-3-Amino-isobutyrate + CO2 + NH3 | cytosol | 3.5.1.6 | rge:RGE_10000 | -
ODCase | Orotidylic acid + H+ => CO2 + UMP | cytosol | 4.1.1.23 | efa:EF1713 | -
Cytidylate Kinase | ATP + CMP + H+ <=> ADP + CDP | cytosol | 2.7.4.14, 2.7.4.25 | efa:EF1547 | -
ATP:CDP phosphotransferase | ATP + CDP <=> ADP + CTP | cytosol | 2.7.4.6 | efi:OG1RF_10769 | -
ATP:UDP phosphotransferase | ATP + UDP <=> ADP + UTP | cytosol | 2.7.4.6 | efi:OG1RF_10769 | -
CTP synthase | H2O + ATP + L-Glutamine + UTP => ADP + Phosphate + L-Glutamate + CTP + 2 H+ | cytosol | 6.3.4.2 | efa:EF1147 | -
Utp:Ammonia Ligase (Adp-Forming) | ATP + NH3 + UTP => ADP + Phosphate + CTP + 2 H+ | cytosol | 6.3.4.2 | efa:EF1147 | -
Atp:2'-Deoxy-5-Hydroxymethylcytidine-5'-Diphosphate Phosphotransferase | 2'-Deoxy-5-hydroxymethylcytidine-5'-diphosphate + ATP <=> 2'-Deoxy-5-hydroxymethylcytidine-5'-triphosphate + ADP | cytosol | 2.7.4.6 | efi:OG1RF_10769 | -

Subsystem: Pyrimidine metabolism